AGORA2 Enterobacter sp MGH 8: Pyrimidine catabolism
Organism: Enterobacter sp MGH 8
12 reactions and 7 genes.

- cytosine + H2O + H+ -> Ammonium + uracil in the cytosol. Cytosine Deaminase (EC 3.5.4.1), encoded by L354_RS04080.
- phosphate + Uridine <-> alpha-D-Ribose 1-phosphate + uracil in the cytosol. Pyrimidine-Nucleoside Phosphorylase (Uracil) (EC 2.4.2.2, 2.4.2.3), encoded by L354_RS22040.
- dUTP + H2O -> dUMP + H+ + Diphosphate in the cytosol. DUTP Diphosphatase (EC 3.6.1.-, 3.6.1.23, 3.6.1.9), encoded by L354_RS22435.
- dUMP + H2O -> Deoxyuridine + phosphate in the cytosol. 5-Nucleotidase (dUMP) (EC 3.1.3.5, 3.1.3.89), encoded by L354_RS17895 or L354_RS06525.
- 5-Methylcytosine + H2O + H+ -> Ammonium + Thymine in the cytosol. 5-Methylcytosine aminohydrolase (EC 3.5.4.1), encoded by L354_RS04080.
- phosphate + Thymidine <-> 2-Deoxy-D-ribose 1-phosphate + Thymine in the cytosol. Thymidine Phosphorylase (EC 2.4.2.2, 2.4.2.4), encoded by L354_RS19925.
- H2O + UMP -> phosphate + Uridine in the cytosol. 5-Nucleotidase (UMP) (EC 3.1.3.5), encoded by L354_RS17895.
- dCMP + H2O -> Deoxycytidine + phosphate in the cytosol. 5-Nucleotidase (dCMP) (EC 3.1.3.5, 3.1.3.89), encoded by L354_RS17895.
- Deoxycytidine + H2O + H+ -> Deoxyuridine + Ammonium in the cytosol. Deoxycytidine Deaminase (EC 3.5.4.5), encoded by L354_RS09500.
- CMP + H2O -> Cytidine + phosphate in the cytosol. 5-Nucleotidase (CMP) (EC 3.1.3.5, 3.1.3.91), encoded by L354_RS17895.
- Cytidine + H2O + H+ -> Ammonium + Uridine in the cytosol. Cytidine Deaminase (EC 3.5.4.5), encoded by L354_RS09500.
- dTMP + H2O -> phosphate + Thymidine in the cytosol. 5-Nucleotidase (dTMP) (EC 3.1.3.35, 3.1.3.5, 3.1.3.89), encoded by L354_RS17895.